GCF_964243945.1 (pascalaldo/bigg_models_data): Galactose metabolism
Organism: an organism or community that the file does not name
4 reactions and 5 genes.
The model file names no subsystems; reactions are grouped by the subsystem or pathway that their identifiers have in BiGG, VMH, KEGG or MetaCyc, so a group may be only a fragment of its pathway.

1. Galactose-6-phosphate isomerase (GAL6PI)
   D-Galactose 6-phosphate ⇌ D-Tagatose 6-phosphate  (cytosol)
   Genes: CLOINNGCF_964243945_05000 and CLOINNGCF_964243945_20955

2. CT6PT
   CTP + D-Tagatose 6-phosphate → CDP + H+ + D-Tagatose 1,6-biphosphate  (cytosol)
   Genes: CLOINNGCF_964243945_01065

3. UT6PT
   D-Tagatose 6-phosphate + UTP → H+ + D-Tagatose 1,6-biphosphate + UDP  (cytosol)
   Genes: CLOINNGCF_964243945_01065

4. Aldose 1-epimerase (galactose) (GALM2), EC 5.1.3.3
   Beta D-Galactose → D-Galactose  (cytosol)
   Genes: CLOINNGCF_964243945_12430 or CLOINNGCF_964243945_14940

Genes: CLOINNGCF_964243945_01065, CLOINNGCF_964243945_05000, CLOINNGCF_964243945_20955, CLOINNGCF_964243945_12430, CLOINNGCF_964243945_14940